One subsystem of Lactobacillus panis DSM 6035 (Tjmoutinho/Lactobacillus), a genome-scale metabolic model of Limosilactobacillus panis DSM 6035: 7 reactions and 6 genes.
The model file names no subsystems; reactions are grouped by the subsystem or pathway that their identifiers have in BiGG, VMH, KEGG or MetaCyc, so a group may be only a fragment of its pathway.

1. ATP:4-amino-5-hydroxymethyl-2-methylpyrimidine 5-phosphotransferase, EC 2.7.1.49
   ATP + Toxopyrimidine <-> ADP + H+ + 4-Amino-5-phosphomethyl-2-methylpyrimidine  (cytosol)
   Genes: 1423782_._4_._peg_._1132

2. ATP:4-amino-2-methyl-5-phosphomethylpyrimidine phosphotransferase, EC 2.7.4.7
   ATP + H+ + 4-Amino-5-phosphomethyl-2-methylpyrimidine <-> ADP + 4-Amino-2-methyl-5-diphosphomethylpyrimidine  (cytosol)
   Genes: 1423782_._4_._peg_._1132

3. 2-methyl-4-amino-5-hydroxymethylpyrimidine-diphosphate:4-methyl-5-(2-phosphoethyl)-thiazole 2-methyl-4-aminopyridine-5-methenyltransferase, EC 2.5.1.3
   4-Methyl-5--2-phosphoethyl-thiazole + 4-Amino-2-methyl-5-diphosphomethylpyrimidine <-> PPi + Thiamine phosphate  (cytosol)
   Genes: 1423782_._4_._peg_._1133

4. ATP:thiamin-phosphate phosphotransferase, EC 2.7.4.16
   ATP + H+ + Thiamine phosphate <-> ADP + TPP  (cytosol)
   Genes: 1423782_._4_._peg_._677

5. ATP:thiamine diphosphotransferase, EC 2.7.6.2
   ATP + Thiamin <-> AMP + TPP + H+  (cytosol)
   Genes: 1423782_._4_._peg_._782

6. 1-Deoxy-D-xylulose-5-phosphate pyruvate-lyase (carboxylating), EC 2.2.1.7
   Pyruvate + H+ + Glyceraldehyde3-phosphate -> CO2 + 1-deoxy-D-xylulose5-phosphate  (cytosol)
   Genes: 1423782_._4_._peg_._366

7. ATP:4-methyl-5-(2-hydroxyethyl)-thiazole 2-phosphotransferase, EC 2.7.1.50
   ATP + 4-Methyl-5--2-hydroxyethyl-thiazole <-> ADP + H+ + 4-Methyl-5--2-phosphoethyl-thiazole  (cytosol)
   Genes: 1423782_._4_._peg_._1131

Genes: 1423782_._4_._peg_._1133, 1423782_._4_._peg_._1132, 1423782_._4_._peg_._782, 1423782_._4_._peg_._366, 1423782_._4_._peg_._1131, 1423782_._4_._peg_._677

Subsystem: Thiamine metabolism